Penicillin and cephalosporin biosynthesis in Synechococcus sp. (strain RCC307)
Subsystem of Path2Models BMID000000140568, a genome-scale metabolic model of Synechococcus sp. (strain RCC307). It holds 1 reaction and 1 gene.
The model assigns no subsystems; reactions are grouped by the KEGG pathway of their KEGG reaction, so a group may be only a fragment of its pathway. Arrows are two-way because the pipeline did not curate directions.

- H2O + penicillin ⇌ penicilloic acid in the intracellular. Penicillin hydrolase (EC 3.5.2.6), encoded by SynRCC307_0731. KEGG R06363.